1196174.3 (emmamglass/PATHGENN): Biotin metabolism
Organism: Listeria monocytogenes serotype 4b str. 02-6679
3 reactions and 3 genes.
The model file names no subsystems; reactions are grouped by the subsystem or pathway that their identifiers have in BiGG, VMH, KEGG or MetaCyc, so a group may be only a fragment of its pathway.
Gene identifiers with a prefix, such as lmf:LMOf2365_1933, appear to be sequence matches in KEGG and can belong to other species.

- BIOT + ATP => Biotinyl-5-AMP + PPi in the cytosol. Biotin:CoA ligase (AMP-forming) (EC 6.2.1.11, 6.3.4.10, 6.3.4.11), encoded by lmf:LMOf2365_1933 or wci:WS105_0555.
- Apo-[carboxylase] + Biotinyl-5-AMP <=> Holo-[carboxylase] + AMP + 2 H+ in the cytosol. Biotinyl-5'-AMP:apo-[carboxylase] ligase (AMP-forming) (EC 6.3.4.10, 6.3.4.11, 6.3.4.15), encoded by lmf:LMOf2365_1933 or wci:WS105_0555.
- 7-8-Diaminononanoate + ATP + CO2 => Dethiobiotin + ADP + Phosphate + 3 H+ in the cytosol. 7,8-Diaminononanoate:carbon-dioxide cyclo-ligase (EC 6.3.3.3), encoded by sgl:SG1466.

Genes: lmf:LMOf2365_1933, wci:WS105_0555, sgl:SG1466